One subsystem of Gut microbiome atlas model msp_0586, a genome-scale metabolic model of [Clostridium] sp. CAG:343 (metagenomic species pangenome msp_0586): 8 reactions.
The model file names no subsystems; reactions are grouped by the subsystem or pathway that their identifiers have in BiGG, VMH, KEGG or MetaCyc, so a group may be only a fragment of its pathway.

1. GTP 7,8-8,9-dihydrolase, EC 3.5.4.16
   H2O + GTP -> Formamidopyrimidine nucleoside triphosphate  (cytosol)

2. Formamidopyrimidine nucleoside triphosphate 7,8-8,9-dihydrolase, EC 3.5.4.16
   H2O + Formamidopyrimidine nucleoside triphosphate <-> Formate + H+ + 2,5-Diaminopyrimidine nucleoside triphosphate  (cytosol)

3. GTP 7,8-8,9-dihydrolase, EC 3.5.4.16, 6.-.-.-
   2,5-Diaminopyrimidine nucleoside triphosphate <-> 2,5-Diamino-6-(5'-triphosphoryl-3',4'-trihydroxy-2'-oxopentyl)- amino-4-oxopyrimidine  (cytosol)

4. 2-Amino-4-hydroxy-6-(erythro-1,2,3-trihydroxypropyl), EC 3.5.4.16
   2,5-Diamino-6-(5'-triphosphoryl-3',4'-trihydroxy-2'-oxopentyl)- amino-4-oxopyrimidine -> H2O + 7,8-Dihydroneopterin 3'-triphosphate  (cytosol)

5. 2-Amino-4-hydroxy-6-(erythro-1,2,3-trihydroxypropyl), EC 4.2.3.12
   7,8-Dihydroneopterin 3'-triphosphate <-> H+ + Triphosphate + 6-Pyruvoyltetrahydropterin  (cytosol)

6. 2-Amino-4-hydroxy-6-(erythro-1,2,3-trihydroxypropyl), EC 3.1.3.1
   3 H2O + 7,8-Dihydroneopterin 3'-triphosphate -> 3 Phosphate + 3 H+ + Dihydroneopterin  (cytosol)

7. Tetrahydrofolate:L-glutamate gamma-ligase (ADP-forming), EC 6.3.2.17
   ATP + L-Glutamate + Tetrahydrofolate -> ADP + Phosphate + H+ + THF-L-glutamate  (cytosol)

8. 7,8-dihydropteroate:L-glutamate ligase (ADP-forming), EC 6.3.2.12, 6.3.2.17
   ATP + L-Glutamate + Dihydropteroate -> ADP + Phosphate + H+ + Dihydrofolate  (cytosol)

Subsystem: Folate biosynthesis